One subsystem of SRR9206245.asm1 (Gibbons-Lab/2021_microbiome_course_data), a genome-scale metabolic model of an organism or community that the file does not name: 21 reactions and 25 genes.
The model file names no subsystems; reactions are grouped by the subsystem or pathway that their identifiers have in BiGG, VMH, KEGG or MetaCyc, so a group may be only a fragment of its pathway.

reaction | equation | compartment | EC | gene rule | PMID
Alkaline phosphatase (Dihydroneopterin) | 2-Amino-4-hydroxy-6-(erythro-1,2,3-trihydroxypropyl)dihydropteridine triphosphate + 3 H2O -> Dihydroneopterin + 2 H+ + 3 Phosphate | cytosol | - | k141_98_100 | -
GTP cyclohydrolase II | GTP + 3 H2O -> 2 5 Diamino 6 hydroxy 4 5 phosphoribosylamino pyrimidine + Formate + 2 H+ + Diphosphate | cytosol | - | k141_72_7 | -
ATP:GTP 3'-diphosphotransferase | ATP + GTP -> AMP + Guanosine 3'-diphosphate 5'-triphosphate + H+ | cytosol | 2.7.6.5 | k141_33_129 | -
6-hydroxymethyl-dihydropterin pyrophosphokinase | 6-hydroxymethyl dihydropterin + ATP -> 6-hydroxymethyl-dihydropterin pyrophosphate + AMP + H+ | cytosol | - | k141_86_227 | -
Lipoate-ATP adenylate transferase | ATP + H+ + Lipoate -> Lipoyl-AMP + Diphosphate | cytosol | - | k141_16_30 | -
Nicotinamide ribonucleotide phosphohydrolase | H2O + NMN -> Phosphate + N Ribosylnicotinamide | cytosol | - | k141_86_57 | -
Purine-nucleoside phosphorylase | Phosphate + N Ribosylnicotinamide <-> Nicotinamide + Alpha-D-Ribose 1-phosphate + H+ | cytosol | - | k141_22_96 | -
Nucleotide phosphatase | Nicotinate D-ribonucleoside + Phosphate <-> Nicotinate + Alpha-D-Ribose 1-phosphate + H+ | cytosol | - | k141_22_96 | -
Pantothenate synthase | Beta-Alanine + ATP + (R)-Pantoate -> AMP + (R)-Pantothenate + Diphosphate + H+ | cytosol | - | k141_48_17 | -
Phosphopantothenate-cysteine ligase | D-4'-Phosphopantothenate + CTP + L-Cysteine -> N-((R)-4-Phosphopantothenoyl)-L-cysteine + CMP + Diphosphate + H+ | cytosol | - | k141_30_6 | -
Pyridoxal kinase | ATP + Pyridoxal -> ADP + Pyridoxal 5'-phosphate + H+ | cytosol | - | k141_29_98 | -
Riboflavin kinase | ATP + Riboflavin C17H20N4O6 -> ADP + FMN C17H19N4O9P + H+ | cytosol | - | k141_86_93 | -
FMN adenylyltransferase | ATP + FMN C17H19N4O9P + H+ -> Flavin adenine dinucleotide oxidized + Diphosphate | cytosol | - | k141_86_93 | -
Riboflavin synthase | 4-(1-D-Ribitylamino)-5-aminouracil + 3,4-dihydroxy-2-butanone 4-phosphate -> 6,7-Dimethyl-8-(1-D-ribityl)lumazine + 2 H2O + Phosphate | cytosol | - | k141_48_38 | -
Staphyloferrin A Mediated Iron Acquisition | Fe2+ + Staphyloferrin A <-> Iron bound extracellular staphyloferrin A | extracellular space | - | k141_79_310 | -
Staphyloferrin B Mediated Iron Acquisition | Fe2+ + Staphyloferrin B <-> Iron bound extracellular staphyloferrin B | extracellular space | - | k141_79_310 | -
Superoxide dismutase | 2 Superoxide anion + 2 H+ -> Hydrogen peroxide + O2 | cytosol | - | k141_78_266 | -
Hydrogen peroxide reductase (thioredoxin) | Hydrogen peroxide + Reduced thioredoxin -> 2 H2O + Oxidized thioredoxin | cytosol | 1.11.1.15, 1.11.1.16 | k141_10_47 or k141_33_155 or k141_3_289 or k141_78_10 or k141_79_120 or (k141_10_47 and k141_33_155) or (k141_10_47 and k141_67_75) or (k141_33_155 and k141_3_289) or (k141_67_75 and k141_79_120) or (k141_10_47 and k141_33_155 and k141_3_289) or (k141_3_289 and k141_3_290 and k141_79_120) | -
Glycine-cleavage complex | GcvH N6-(lipoyl)lysine + Glycine + H+ -> CO2 + S-Aminomethyldihydrolipoylprotein (gcvH) | cytosol | - | k141_86_80 and k141_88_273 | -
Glycine cleavage complex | S-Aminomethyldihydrolipoylprotein (gcvH) + 5,6,7,8-Tetrahydrofolate -> Dihydrolipolprotein (gcvH) + 5,10-Methylenetetrahydrofolate + Ammonium | cytosol | - | k141_67_99 and k141_86_80 | -
Glycine-cleavage complex | Dihydrolipolprotein (gcvH) + Nicotinamide adenine dinucleotide <-> GcvH N6-(lipoyl)lysine + H+ + Nicotinamide adenine dinucleotide - reduced | cytosol | - | k141_16_29 and k141_86_80 | -

Subsystem: Cofactor and Prosthetic Group Metabolism